A KEGG organism pathway
Organism: Streptomyces malaysiensis subsp. malaysiensis CGMCC0516 (Prokaryotes > Bacteria > Actinomycetota > Streptomyces)
Derived from the reference map by orthology, which does not show that the pathway is active here.
Only part of this genome's gene assignments is listed here.

Genes
  BV401_33115: homocysteine S-methyltransferase [K00547; EC 2.1.1.10]
  BV401_11100: methionine synthase [K00548; EC 2.1.1.13]
  BV401_03715: serine hydroxymethyltransferase [K00600; EC 2.1.2.1]
  glyA (BV401_20065): serine hydroxymethyltransferase [K00600; EC 2.1.2.1]
  BV401_30375: serine hydroxymethyltransferase [K00600; EC 2.1.2.1]
  BV401_31065: serine hydroxymethyltransferase [K00600; EC 2.1.2.1]
  BV401_27290: 5-formyltetrahydrofolate cyclo-ligase [K01934; EC 6.3.3.2]
  BV401_37885: 5-formyltetrahydrofolate cyclo-ligase [K01934; EC 6.3.3.2]

This pathway is Folate transport and metabolism - Streptomyces malaysiensis subsp. malaysiensis CGMCC0516.
KEGG pathway sauo04981
Class: Organismal Systems > Digestive system
